16bestgem Phytophthora infestans: nicotine biosynthesis
Organism: Phytophthora infestans
3 reactions and 4 genes.

1. L-aspartate oxidase
   L-aspartate + dioxygen => H+ + 2-iminosuccinate + hydrogen peroxide  (cytosol)
   Genes: PITG_16480T0

2. quinolinate synthase
   2-iminosuccinate + glycerone phosphate => quinolinate + 2 H2O + phosphate  (cytosol)
   Genes: PITG_06783T0

3. Nicotinate-nucleotide:pyrophosphate phosphoribosyltransferase
   5-phospho-α-D-ribose 1-diphosphate + quinolinate + 2 H+ => β-nicotinate D-ribonucleotide + diphosphate + CO2  (cytosol)
   Genes: (PITG_19932T0) or (PITG_13991T0)